aerobic respiration I (cytochrome c) in an organism or community that the file does not name
Subsystem of Andres (Talon-Jost/SynCom), a genome-scale metabolic model of an organism or community that the file does not name. It holds 24 reactions and 27 genes.

reaction | equation | compartment | EC | gene rule | PMID
rxn08972_c0: NADH dehydrogenase (ubiquinone-8 & 3 protons) (periplasm) | 5 H+ [cytosol] + NADH [cytosol] + Ubiquinone-8 [cytosol] <=> NAD [cytosol] + 4 H+ [extracellular space] + Ubiquinol-8 [cytosol] | several | 7.1.1.2, 1.6.5.3 | gnl_DSMZ_unitig_0_quiver_consensus_3952856_3951294 | -
rxn08975_c0: dihydronicotinamide adenine dinucleotide-coenzyme Q reductase | H+ + NADH + Ubiquinone-8 => NAD + Ubiquinol-8 | cytosol | 7.1.1.2, 1.6.5.3 | gnl_DSMZ_unitig_0_quiver_consensus_3952856_3951294 | -
rxn09523_c0: Complex I dehydrogenase | H+ + NADH + Ubiquinone-6 => NAD + Ubiquinol-6 | cytosol | 7.1.1.2, 1.6.5.3 | gnl_DSMZ_unitig_0_quiver_consensus_3952856_3951294 | -
rxn12750_c0: ubiquinol---cytochrome-c reductase | 2 Cytochrome c3+ [extracellular space] + Ubiquinol-8 [extracellular space] => 2 H+ [cytosol] + 2 Cytochrome c2+ [extracellular space] + Ubiquinone-8 [extracellular space] | several | 7.1.1.8, 1.10.2.2 | gnl_DSMZ_unitig_0_quiver_consensus_5849120_5847912 | -
rxn13729_c0: NADH dehydrogenase (methylmenaquinone-7 & 4 protons) | 5 H+ [cytosol] + NADH [cytosol] + methylmenaquinone 7 [cytosol] <=> NAD [cytosol] + 4 H+ [extracellular space] + methymenaquinol 7 [cytosol] | several | 7.1.1.2, 1.6.5.3 | gnl_DSMZ_unitig_0_quiver_consensus_3952856_3951294 | -
rxn00058_c0: Ferrocytochrome-c:oxygen oxidoreductase | 4 H+ + O2 + 4 Cytochrome c2+ => 2 H2O + 4 Cytochrome c3+ | cytosol | 1.9.3.1 | (gnl_DSMZ_unitig_0_quiver_consensus_2098782_2098177 or gnl_DSMZ_unitig_0_quiver_consensus_2102506_2101901 or gnl_DSMZ_unitig_0_quiver_consensus_77622_78743) and (gnl_DSMZ_unitig_0_quiver_consensus_2100224_2098785 or gnl_DSMZ_unitig_0_quiver_consensus_2103941_2102520 or gnl_DSMZ_unitig_0_quiver_consensus_3267672_3269639 or gnl_DSMZ_unitig_0_quiver_consensus_3784548_3785930 or gnl_DSMZ_unitig_0_quiver_consensus_5802025_5800064 or gnl_DSMZ_unitig_0_quiver_consensus_78829_80424) and gnl_DSMZ_unitig_0_quiver_consensus_81094_81978 | -
rxn06106_c0: Ubiquinol:ferricytochrome-c oxidoreductase | 2 Cytochrome c3+ + QH2 => 2 H+ + 2 Cytochrome c2+ + Q | cytosol | 7.1.1.8, 1.10.2.2 | gnl_DSMZ_unitig_0_quiver_consensus_5849120_5847912 | -
rxn10044_c0: cytochrome-c reductase (menaquinol 7: 3 protons) | H+ [cytosol] + 2 Cytochrome c3+ [cytosol] + mql7 [cytosol] <=> 2 Cytochrome c2+ [cytosol] + 3 H+ [extracellular space] + Menaquinone 7 [cytosol] | several | 7.1.1.8, 1.10.2.2 | gnl_DSMZ_unitig_0_quiver_consensus_5849120_5847912 | -
rxn05747_c0: quinone reductase | H+ + NADH + Menaquinone 7 => NAD + mql7 | cytosol | 7.1.1.2, 1.6.5.3 | gnl_DSMZ_unitig_0_quiver_consensus_2986141_2986689 or gnl_DSMZ_unitig_0_quiver_consensus_3952856_3951294 | -
rxn13727_c0: NADH dehydrogenase (menaquinone-7 & 4 protons) | 5 H+ [cytosol] + NADH [cytosol] + Menaquinone 7 [cytosol] => NAD [cytosol] + 4 H+ [extracellular space] + mql7 [cytosol] | several | 7.1.1.2, 1.6.5.3 | gnl_DSMZ_unitig_0_quiver_consensus_3952856_3951294 | -
rxn06108_c0: NADH:ubiquinone oxidoreductase | H+ + NADH + Q => NAD + QH2 | cytosol | 1.6.5.9 | ((gnl_DSMZ_unitig_0_quiver_consensus_410664_409357 or gnl_DSMZ_unitig_0_quiver_consensus_4528295_4529605) and gnl_DSMZ_unitig_0_quiver_consensus_4525238_4525909 and gnl_DSMZ_unitig_0_quiver_consensus_4526029_4527762 and gnl_DSMZ_unitig_0_quiver_consensus_4527786_4528259 and gnl_DSMZ_unitig_0_quiver_consensus_4529774_4532485 and gnl_DSMZ_unitig_0_quiver_consensus_4532485_4533471 and gnl_DSMZ_unitig_0_quiver_consensus_4533516_4534049 and gnl_DSMZ_unitig_0_quiver_consensus_4534872_4536683 and gnl_DSMZ_unitig_0_quiver_consensus_4536765_4538276 and gnl_DSMZ_unitig_0_quiver_consensus_4538389_4539747) or gnl_DSMZ_unitig_0_quiver_consensus_3952856_3951294 | -
rxn13689_c0: cytochrome-c reductase (ubiquinol8: 4 protons translocated) | 2 Cytochrome c3+ [cytosol] + Ubiquinol-8 [cytosol] => 2 Cytochrome c2+ [cytosol] + 2 H+ [extracellular space] + Ubiquinone-8 [cytosol] | several | 7.1.1.8, 1.10.2.2 | gnl_DSMZ_unitig_0_quiver_consensus_5849120_5847912 | -
rxn08527_c0: fumarate reductase | Fumarate + Menaquinol 8 => Succinate + Menaquinone 8 | cytosol | 1.3.5.1 | gnl_DSMZ_unitig_0_quiver_consensus_1882516_1882881 or gnl_DSMZ_unitig_0_quiver_consensus_1882894_1884657 or gnl_DSMZ_unitig_0_quiver_consensus_1884676_1885365 | -
rxn09272_c0: fumarate reductase complex (i.e. FRD, involved in anaerobic respiration, repressed in aerobic respiration) | Succinate + Ubiquinone-8 => Fumarate + Ubiquinol-8 | cytosol | 1.3.5.1 | gnl_DSMZ_unitig_0_quiver_consensus_1882516_1882881 or gnl_DSMZ_unitig_0_quiver_consensus_1882894_1884657 or gnl_DSMZ_unitig_0_quiver_consensus_1884676_1885365 | -
rxn08528_c0: fumarate reductase | Fumarate + 2-Demethylmenaquinol 8 => Succinate + 2-Demethylmenaquinone 8 | cytosol | 1.3.5.1 | gnl_DSMZ_unitig_0_quiver_consensus_1882516_1882881 or gnl_DSMZ_unitig_0_quiver_consensus_1882894_1884657 or gnl_DSMZ_unitig_0_quiver_consensus_1884676_1885365 | -
rxn09417_c0: Succinic dehydrogenase | Succinate + Ubiquinone-6 => Fumarate + Ubiquinol-6 | cytosol | 1.3.5.1 | gnl_DSMZ_unitig_0_quiver_consensus_1882516_1882881 or gnl_DSMZ_unitig_0_quiver_consensus_1882894_1884657 or gnl_DSMZ_unitig_0_quiver_consensus_1884676_1885365 | -
rxn13706_c0: succinate dehydrogenase (menaquinol 7:0 proton) | Fumarate [cytosol] + mql7 [extracellular space] <=> Succinate [cytosol] + Menaquinone 7 [extracellular space] | several | 1.3.5.1 | gnl_DSMZ_unitig_0_quiver_consensus_1882516_1882881 or gnl_DSMZ_unitig_0_quiver_consensus_1882894_1884657 or gnl_DSMZ_unitig_0_quiver_consensus_1884676_1885365 | -
rxn13707_c0: succinate dehydrogenase (methylmenaquinol 7: 0proton) | Fumarate [cytosol] + methymenaquinol 7 [extracellular space] => Succinate [cytosol] + methylmenaquinone 7 [extracellular space] | several | 1.3.5.1 | gnl_DSMZ_unitig_0_quiver_consensus_1882516_1882881 or gnl_DSMZ_unitig_0_quiver_consensus_1882894_1884657 or gnl_DSMZ_unitig_0_quiver_consensus_1884676_1885365 | -
rxn08976_c0: quinone reductase | H+ + NADH + 2-Demethylmenaquinone 8 => NAD + 2-Demethylmenaquinol 8 | cytosol | 7.1.1.2, 1.6.5.3 | gnl_DSMZ_unitig_0_quiver_consensus_2986141_2986689 or gnl_DSMZ_unitig_0_quiver_consensus_3952856_3951294 | -
rxn08974_c0: NADH dehydrogenase (demethylmenaquinone-8 & 3 protons) (periplasm) | NAD [cytosol] + 3 H+ [extracellular space] + 2-Demethylmenaquinol 8 [cytosol] => 4 H+ [cytosol] + NADH [cytosol] + 2-Demethylmenaquinone 8 [cytosol] | several | 7.1.1.2, 1.6.5.3 | gnl_DSMZ_unitig_0_quiver_consensus_3952856_3951294 | -
rxn10124_c0: NADH dehydrogenase (demethylmenaquinone-8 & 2.8 protons) | 3.8 H+ [cytosol] + NADH [cytosol] + 2-Demethylmenaquinone 8 [cytosol] => NAD [cytosol] + 2.8 H+ [extracellular space] + 2-Demethylmenaquinol 8 [cytosol] | several | 7.1.1.2, 1.6.5.3 | gnl_DSMZ_unitig_0_quiver_consensus_3952856_3951294 | -
rxn08971_c0: NADH dehydrogenase (menaquinone-8 & 0 protons) | H+ + NADH + Menaquinone 8 => NAD + Menaquinol 8 | cytosol | 7.1.1.2, 1.6.5.3 | gnl_DSMZ_unitig_0_quiver_consensus_3952856_3951294 | -
rxn08973_c0: NADH dehydrogenase (menaquinone-8 & 3 protons) (periplasm) | NAD [cytosol] + 3 H+ [extracellular space] + Menaquinol 8 [cytosol] => 4 H+ [cytosol] + NADH [cytosol] + Menaquinone 8 [cytosol] | several | 7.1.1.2, 1.6.5.3 | gnl_DSMZ_unitig_0_quiver_consensus_3952856_3951294 | -
rxn10123_c0: NADH dehydrogenase (menaquinone-8 & 2 protons) | 3 H+ [cytosol] + NADH [cytosol] + Menaquinone 8 [cytosol] => NAD [cytosol] + 2 H+ [extracellular space] + Menaquinol 8 [cytosol] | several | 7.1.1.2, 1.6.5.3 | gnl_DSMZ_unitig_0_quiver_consensus_3952856_3951294 | -

Genes: gnl_DSMZ_unitig_0_quiver_consensus_2098782_2098177, gnl_DSMZ_unitig_0_quiver_consensus_2102506_2101901, gnl_DSMZ_unitig_0_quiver_consensus_77622_78743, gnl_DSMZ_unitig_0_quiver_consensus_2100224_2098785, gnl_DSMZ_unitig_0_quiver_consensus_2103941_2102520, gnl_DSMZ_unitig_0_quiver_consensus_3267672_3269639, gnl_DSMZ_unitig_0_quiver_consensus_3784548_3785930, gnl_DSMZ_unitig_0_quiver_consensus_5802025_5800064, gnl_DSMZ_unitig_0_quiver_consensus_78829_80424, gnl_DSMZ_unitig_0_quiver_consensus_81094_81978, gnl_DSMZ_unitig_0_quiver_consensus_2986141_2986689, gnl_DSMZ_unitig_0_quiver_consensus_3952856_3951294, gnl_DSMZ_unitig_0_quiver_consensus_5849120_5847912, gnl_DSMZ_unitig_0_quiver_consensus_410664_409357, gnl_DSMZ_unitig_0_quiver_consensus_4528295_4529605, gnl_DSMZ_unitig_0_quiver_consensus_4525238_4525909, gnl_DSMZ_unitig_0_quiver_consensus_4526029_4527762, gnl_DSMZ_unitig_0_quiver_consensus_4527786_4528259, gnl_DSMZ_unitig_0_quiver_consensus_4529774_4532485, gnl_DSMZ_unitig_0_quiver_consensus_4532485_4533471, gnl_DSMZ_unitig_0_quiver_consensus_4533516_4534049, gnl_DSMZ_unitig_0_quiver_consensus_4534872_4536683, gnl_DSMZ_unitig_0_quiver_consensus_4536765_4538276, gnl_DSMZ_unitig_0_quiver_consensus_4538389_4539747, gnl_DSMZ_unitig_0_quiver_consensus_1882516_1882881, gnl_DSMZ_unitig_0_quiver_consensus_1882894_1884657, gnl_DSMZ_unitig_0_quiver_consensus_1884676_1885365